Arabidopsis (sysbiolux/ISB705MetabolicNetworkModeling): Fluorobenzoate degradation
Organism: Arabidopsis thaliana
4 reactions and 4 genes.
The model file names no subsystems; reactions are grouped by the subsystem or pathway that their identifiers have in BiGG, VMH, KEGG or MetaCyc, so a group may be only a fragment of its pathway.

- O-Acetylhomoserine + Selenocysteine -> Acetate_m + Selenocystathionine. cystathionine gamma-synthase, chloroplast / O-succinylhomoserine (Thiol)-lyase (CGS), encoded by MTO1 [AT3G01120].
- 4-Fluorocyclohexadiene-cis,cis-1,2-diol + NAD+_x -> 4-Fluorocatechol + H+_x + NADH_x. isoflavone reductase, putative, encoded by AT1G75280 or PRR2 [AT4G13660].
- 5-Fluoromuconolactone + H2O_x -> 2-Maleylacetate + Hydrofluoric acid. dienelactone hydrolase family protein, encoded by AT2G32520.
- 4-Fluoromuconolactone + H2O_x -> 2-Maleylacetate + Hydrofluoric acid. dienelactone hydrolase family protein, encoded by AT2G32520.

Genes: MTO1, AT1G75280, PRR2, AT2G32520